One subsystem of Treponema_bryantii_NK4A124_[TrebryNK4A124_FD] (thh32/MiMiC2), a genome-scale metabolic model of Treponema bryantii NK4A124: 3 reactions and 1 gene.

1. L-Glutamate:ammonia ligase (ADP-forming), EC 6.3.1.2
   ATP + L-Glutamate + NH3 => H+ + ADP + Phosphate + L-Glutamine  (cytosol)
   Genes: scaffold00010_19070_20245

2. glutamine synthetase, putative, EC 6.3.1.2
   ATP + NH3 + Undecaprenyl-diphospho-N-acetylmuramoyl-(N-acetylglucosamine)-L-alanyl-D-glutamyl-L-lysyl-D-alanyl-D-alanine => H+ + ADP + Phosphate + Undecaprenyl-diphospho-N-acetylmuramoyl-(N-acetylglucosamine)-L-alanyl-D-glutaminyl-L-lysyl-D-alanyl-D-alanine  (cytosol)
   Genes: scaffold00010_19070_20245

3. glutamine synthetase, putative, EC 6.3.1.2
   ATP + NH3 + Undecaprenyl-diphospho-N-acetylmuramoyl--N-acetylglucosamine-L-ala-D-glu-meso-2-6-diaminopimeloyl-D-ala-D-ala => H+ + ADP + Phosphate + Undecaprenyl-diphospho-N-acetylmuramoyl-(N-acetylglucosamine)-L-alanyl-D-glutaminyl-meso-2,6-diaminopimeloyl-D-alanyl-D-alanine  (cytosol)
   Genes: scaffold00010_19070_20245

Subsystem: nitrate reduction VI (assimilatory)